One subsystem of Filifactor alocis ATCC 35896 (cgj-tang/MAMBO_MCMC_run), a genome-scale metabolic model of Filifactor alocis ATCC 35896: 4 reactions and 5 genes.
The model file names no subsystems; reactions are grouped by the subsystem or pathway that their identifiers have in BiGG, VMH, KEGG or MetaCyc, so a group may be only a fragment of its pathway.

- L-alanine + glyoxylate -> Glycine + pyruvate in the cytosol. Alanine glyoxylate aminotransferase (irreversible) (EC 2.6.1.44), encoded by Unknown [g4] and g.26890.CDS.1028 [g39].
- ATP + D-glycerate -> D-Glycerate 2-phosphate + ADP + H+ in the cytosol. glycerate kinase (EC 2.7.1.31), encoded by g.26890.CDS.394 [g192].
- 3-phosphonatooxypyruvate(3-) + L-glutamate(1-) -> 2-Oxoglutarate + O-Phospho-L-serine in the cytosol. phosphoserine transaminase (EC 2.6.1.52), no gene assigned.
- H2O + O-Phospho-L-serine -> phosphate + L-serine in the cytosol. phosphoserine phosphatase (L-serine) (EC 3.1.3.3), encoded by 546269.3.peg.1708 [g284] or 546269.3.peg.870 [g285].

Genes: Unknown, g.26890.CDS.1028, g.26890.CDS.394, 546269.3.peg.1708, 546269.3.peg.870

Subsystem: Glycine and Serine Metabolism